Reactions with no subsystem in Caulobacter vibrioides CB15 (part 2 of 2)
Subsystem of KBase model GCF_000006905.1, a genome-scale metabolic model of Caulobacter vibrioides CB15. It holds 181 reactions and 190 genes.

86. citrate hydroxymutase (rxn00973_c0), EC 4.2.1.3
   Citrate <=> Isocitrate  (cytosol)
   Genes: CC_3667

87. DNA replication (rxn13783_c0)
   => DNA replication  (cytosol)
   Genes: CC_0160 and CC_0008 and CC_1926 and CC_2005 and CC_0267 and CC_1580 and CC_2004 and CC_3049 and CC_1522 and CC_1974 and CC_3751 and CC_1528 and CC_1823 and CC_0373 and CC_1566 and CC_0346 and CC_2451 and CC_0156 and CC_1468

88. aminopeptidase (rxn12637_c0), EC 3.4.13.18
   H2O + gly-asp-L <=> Glycine + L-Aspartate  (cytosol)
   Genes: CC_2677 or (CC_1692 and CC_0977) or CC_2481 or (CC_0097 and CC_0576) or CC_2937 or (CC_0097 and CC_0576)

89. Gly-Phe aminopeptidase (rxn12846_c0), EC 3.4.11.2
   H2O + Gly-Phe <=> Glycine + L-Phenylalanine  (cytosol)
   Genes: CC_2677 or (CC_1692 and CC_0977) or CC_2481 or (CC_0097 and CC_0576) or CC_2937 or (CC_0097 and CC_0576)

90. aminopeptidase (rxn12641_c0), EC 3.4.13.18
   H2O + L-alanylglycine <=> Glycine + L-Alanine  (cytosol)
   Genes: CC_2677 or (CC_1692 and CC_0977) or CC_2481 or (CC_0097 and CC_0576) or CC_2937 or (CC_0097 and CC_0576)

91. Gly-Try aminopeptidase (rxn12847_c0), EC 3.4.11.2
   H2O + Gly-Tyr <=> Glycine + L-Tyrosine  (cytosol)
   Genes: CC_2677 or (CC_1692 and CC_0977) or CC_2481 or (CC_0097 and CC_0576) or CC_2937 or (CC_0097 and CC_0576)

92. aminopeptidase (rxn12646_c0), EC 3.4.13.18
   H2O + Gly-Gln <=> Glycine + L-Glutamine  (cytosol)
   Genes: CC_2677 or (CC_1692 and CC_0977) or CC_2481 or (CC_0097 and CC_0576) or CC_2937 or (CC_0097 and CC_0576)

93. Gly-Cys aminopeptidase (rxn12844_c0), EC 3.4.11.2
   H2O + Gly-Cys <=> Glycine + L-Cysteine  (cytosol)
   Genes: CC_2677 or (CC_1692 and CC_0977) or CC_2481 or (CC_0097 and CC_0576) or CC_2937 or (CC_0097 and CC_0576)

94. methionyl aminopeptidase (rxn12634_c0)
   H2O + gly-glu-L <=> L-Glutamate + Glycine  (cytosol)
   Genes: CC_2677 or (CC_1692 and CC_0977) or CC_2481 or (CC_0097 and CC_0576) or CC_2937 or (CC_0097 and CC_0576)

95. 10-Formyltetrahydrofolate:L-glutamate ligase (ADP-forming) (rxn01210_c0), EC 6.3.2.12, 6.3.2.17
   ATP + L-Glutamate + 10-Formyltetrahydrofolate => ADP + Phosphate + H+ + 10-Formyl-THF-L-glutamate  (cytosol)
   Genes: CC_3541

96. methionyl aminopeptidase (rxn12640_c0)
   H2O + ala-L-glu-L <=> L-Glutamate + L-Alanine  (cytosol)
   Genes: CC_2677 or (CC_1692 and CC_0977) or CC_2481 or (CC_0097 and CC_0576) or CC_2937 or (CC_0097 and CC_0576)

97. 4-Hydroxy-L-glutamate:2-oxoglutarate aminotransferase (rxn02339_c0), EC 2.6.1.23
   2-Oxoglutarate + 4-Hydroxy-L-glutamate <=> L-Glutamate + 4-Hydroxy-2-oxoglutarate  (cytosol)
   Genes: CC_3116 and CC_1382 and CC_0845 and CC_1534

98. gamma-glutamyltranspeptidase family protein (rxn02792_c0), EC 2.3.2.2
   L-Glutamate + H+ + L-3-Cyanoalanine => H2O + CO2 + gamma-Glutamyl-3-aminopropiononitrile  (cytosol)
   Genes: CC_0104 and CC_0984 and CC_0531

99. methionyl aminopeptidase (rxn12644_c0)
   H2O + ala-L-Thr-L <=> L-Alanine + L-Threonine  (cytosol)
   Genes: CC_2677 or (CC_1692 and CC_0977) or CC_2481 or (CC_0097 and CC_0576) or CC_2937 or (CC_0097 and CC_0576)

100. aminopeptidase (rxn12639_c0), EC 3.4.13.18
   H2O + Ala-Gln <=> L-Alanine + L-Glutamine  (cytosol)
   Genes: CC_2677 or (CC_1692 and CC_0977) or CC_2481 or (CC_0097 and CC_0576) or CC_2937 or (CC_0097 and CC_0576)

101. aminopeptidase (rxn12633_c0), EC 3.4.13.18
   H2O + ala-L-asp-L <=> L-Alanine + L-Aspartate  (cytosol)
   Genes: CC_2677 or (CC_1692 and CC_0977) or CC_2481 or (CC_0097 and CC_0576) or CC_2937 or (CC_0097 and CC_0576)

102. aminopeptidase (rxn12642_c0), EC 3.4.13.18
   H2O + Ala-His <=> L-Alanine + L-Histidine  (cytosol)
   Genes: CC_2677 or (CC_1692 and CC_0977) or CC_2481 or (CC_0097 and CC_0576) or CC_2937 or (CC_0097 and CC_0576)

103. methionyl aminopeptidase (rxn12636_c0)
   H2O + H+ + met-L-ala-L <=> L-Alanine + L-Methionine  (cytosol)
   Genes: CC_2677 or (CC_1692 and CC_0977) or CC_2481 or (CC_0097 and CC_0576) or CC_2937 or (CC_0097 and CC_0576)

104. aminopeptidase (rxn12635_c0), EC 3.4.13.18
   H2O + Gly-Met <=> Glycine + L-Methionine  (cytosol)
   Genes: CC_2677 or (CC_1692 and CC_0977) or CC_2481 or (CC_0097 and CC_0576) or CC_2937 or (CC_0097 and CC_0576)

105. Gly-Leu aminopeptidase (rxn12845_c0), EC 3.4.11.2
   H2O + Gly-Leu <=> Glycine + L-Leucine  (cytosol)
   Genes: CC_2677 or (CC_1692 and CC_0977) or CC_2481 or (CC_0097 and CC_0576) or CC_2937 or (CC_0097 and CC_0576)

106. methionyl aminopeptidase (rxn12645_c0)
   H2O + gly-asn-L <=> Glycine + L-Asparagine  (cytosol)
   Genes: CC_2677 or (CC_1692 and CC_0977) or CC_2481 or (CC_0097 and CC_0576) or CC_2937 or (CC_0097 and CC_0576)

107. L-phenylalanine,tetrahydrobiopterin:oxygen oxidoreductase(4-hydroxylating) (rxn04989_c0), EC 1.14.16.1
   O2 + L-Phenylalanine + Tetrahydrobiopterin => L-Tyrosine + 4a-Hydroxytetrahydrobiopterin  (cytosol)
   Genes: CC_1612

108. 4a-hydroxytetrahydrobiopterin hydro-lyase (rxn03236_c0), EC 4.2.1.96
   4a-Hydroxytetrahydrobiopterin <=> H2O + Dihydrobiopterin  (cytosol)
   Genes: CC_0245

109. isohexadecanoyl-phosphatidate cytidylyltransferase (rxn10225_c0), EC 2.7.7.41
   CTP + 1,2-diisohexadecanoyl-sn-glycerol 3-phosphate <=> PPi + H+ + CDP-1,2-diisohexadecanoylglycerol  (cytosol)
   Genes: CC_1918

110. isohexadecanoyl-CDPdiacylglycerol:sn-glycerol-3-phosphate 3-phosphatidyltransferase (rxn10264_c0), EC 2.7.8.5
   Glycerol-3-phosphate + CDP-1,2-diisohexadecanoylglycerol <=> CMP + Diisohexadecanoylphosphatidylglycerophosphate  (cytosol)
   Genes: CC_2908

111. NAD kinase (dTTP) (rxn10060_c0), EC 2.7.1.23
   NAD + TTP <=> NADP + H+ + dTDP  (cytosol)
   Genes: CC_1221

112. methionyl aminopeptidase (rxn12638_c0)
   H2O + gly-pro-L => Glycine + L-Proline  (cytosol)
   Genes: CC_2677 or (CC_1692 and CC_0977) or CC_2481 or (CC_0097 and CC_0576) or CC_2937 or (CC_0097 and CC_0576)

113. (S)-2-methylbutanoyl-CoA:oxygen 2,3-oxidoreductase (rxn02268_c0), EC 1.3.99.2
   O2 + 2 2-Methylbutyryl-CoA => 2 H2O + 2 Tiglyl-CoA  (cytosol)
   Genes: CC_0079

114. FACOAL150(anteiso) (rxn05248_c0), EC 6.2.1.3
   ATP + CoA + fa4 => PPi + AMP + fa4coa  (cytosol)
   Genes: CC_1801 and CC_2299 and CC_1733 and CC_0966 and CC_2400 and CC_3188 and CC_1321

115. isotetradecanoyl-phosphatidate cytidylyltransferase (rxn10222_c0), EC 2.7.7.41
   CTP + 1,2-diisotetradecanoyl-sn-glycerol 3-phosphate <=> PPi + H+ + CDP-1,2-diisotetradecanoylglycerol  (cytosol)
   Genes: CC_1918

116. isotetradecanoyl-CDPdiacylglycerol:sn-glycerol-3-phosphate 3-phosphatidyltransferase (rxn10261_c0), EC 2.7.8.5
   Glycerol-3-phosphate + CDP-1,2-diisotetradecanoylglycerol <=> CMP + Diisotetradecanoylphosphatidylglycerophosphate  (cytosol)
   Genes: CC_2908

117. NCAIR synthetase and NCAIR mutase (rxn05229_c0)
   ATP + H2CO3 + AIR => ADP + Phosphate + H+ + 5'-Phosphoribosyl-4-carboxy-5-aminoimidazole  (cytosol)
   Genes: CC_3283 and CC_3284

118. 14-methyl-trans-pentadec-2-enoyl-ACP:NAD+ oxidoreductase (A-specific) (rxn05450_c0), EC 1.3.1.0
   NADH + H+ + 14-methyl-trans-pentadec-2-enoyl-ACP => NAD + 14-methyl-pentadecanoyl-ACP  (cytosol)
   Genes: CC_3717

119. 4-amino-5-hydroxymethyl-2-methylpyrimidine synthetase (rxn09997_c0)
   H2O + AIR <=> 0.5 O2 + Phosphate + H+ + Glycolaldehyde + Toxopyrimidine  (cytosol)
   Genes: CC_2029

120. Ethanolamine:oxygen oxidoreductase (deaminating) (rxn01072_c0), EC 1.4.3.8
   NH3 + H2O2 + Glycolaldehyde => H2O + O2 + Aminoethanol  (cytosol)

121. Acetyl-CoA:carbon-dioxide ligase (ADP-forming) (rxn06673_c0), EC 6.4.1.2
   Acetyl-CoA + Carboxybiotin-carboxyl-carrier protein => Malonyl-CoA + Holo-[carboxylase]  (cytosol)
   Genes: CC_3542 and CC_2995

122. 10-methyl-trans-undec-2-enoyl-ACP:NAD+ oxidoreductase (A-specific) (rxn05448_c0), EC 1.3.1.0
   NADH + H+ + 10-methyl-trans-undec-2-enoyl-ACP => NAD + 10-methyl-undecanoyl-ACP  (cytosol)
   Genes: CC_3717

123. 10-methyl-undecanoyl-ACP:malonyl-[acyl-carrier-protein] C-acyltransferase (decarboxylating) (rxn05425_c0), EC 2.3.1.0
   Malonyl-acyl-carrierprotein- + 10-methyl-undecanoyl-ACP => CO2 + ACP + 12-methyl-3-oxo-tridecanoyl-ACP  (cytosol)
   Genes: CC_1442 and CC_1369 and CC_1678

124. 12-methyl-3-oxo-tridecanoyl-ACP:NADP+ oxidoreductase (rxn05426_c0), EC 1.1.1.0
   NADPH + H+ + 12-methyl-3-oxo-tridecanoyl-ACP <=> NADP + 12-methyl-3-hydroxy-tridecanoyl-ACP  (cytosol)
   Genes: CC_1675 and CC_1803

125. 6-methyl-trans-hept-2-enoyl-ACP:NAD+ oxidoreductase (A-specific) (rxn05446_c0), EC 1.3.1.0
   NADH + H+ + 6-methyl-trans-hept-2-enoyl-ACP => NAD + 6-methyl-heptanoyl-ACP  (cytosol)
   Genes: CC_3717

126. 6-methyl-heptanoyl-ACP:malonyl-[acyl-carrier-protein] C-acyltransferase (decarboxylating) (rxn05417_c0), EC 2.3.1.0
   Malonyl-acyl-carrierprotein- + 6-methyl-heptanoyl-ACP => CO2 + ACP + 8-methyl-3-oxo-nonanoyl-ACP  (cytosol)
   Genes: CC_1442 and CC_1369 and CC_1678

127. 8-methyl-3-oxo-nonanoyl-ACP:NADP+ oxidoreductase (rxn05418_c0), EC 1.1.1.0
   NADPH + H+ + 8-methyl-3-oxo-nonanoyl-ACP <=> NADP + 8-methyl-3-hydroxy-nonanoyl-ACP  (cytosol)
   Genes: CC_1675 and CC_1803

128. guanylate kinase (GMP:dATP) (rxn09562_c0)
   H+ + dATP + GMP <=> GDP + dADP  (cytosol)
   Genes: CC_1681

129. RNA transcription (rxn13784_c0)
   => RNA transcription  (cytosol)
   Genes: CC_0503 and CC_0408 and CC_1272 and CC_0502 and CC_3047 and CC_0768 and CC_0748 and CC_0044 and CC_1560 and CC_0198

130. alpha-N-arabinofuranosidase (rxn09988_c0), EC 3.2.1.55
   2 H2O + Arabinan => 3 L-Arabinose  (cytosol)
   Genes: CC_1422

131. Ferrocytochrome-c:oxygen oxidoreductase (rxn00058_c0), EC 1.7.2.1, 1.9.3.1
   O2 + 4 H+ + 4 Cytochrome c2+ <=> 2 H2O + 4 Cytochrome c3+  (cytosol)
   Genes: CC_3407 or CC_1404 or CC_3406 or CC_1403 or CC_1402 or CC_1401 or CC_3402

132. aldehyde dehydrogenase (aminoacetaldehyde, NAD) (rxn05735_c0)
   H2O + NAD + Aminoacetaldehyde => NADH + Glycine + 2 H+  (cytosol)
   Genes: CC_1849 and CC_0419 and CC_3580

133. aminopeptidase (rxn12643_c0), EC 3.4.13.18
   H2O + Ala-Leu => L-Alanine + L-Leucine  (cytosol)
   Genes: CC_2677 or (CC_1692 and CC_0977) or CC_2481 or (CC_0097 and CC_0576) or CC_2937 or (CC_0097 and CC_0576)

134. FACOAL170(anteiso) (rxn05251_c0), EC 6.2.1.3
   ATP + CoA + fa12 => PPi + AMP + fa12coa  (cytosol)
   Genes: CC_1801 and CC_2299 and CC_1733 and CC_0966 and CC_2400 and CC_3188 and CC_1321

135. Protein biosynthesis (rxn13782_c0)
   => Protein biosynthesis  (cytosol)
   Genes: CC_1668 and CC_1342 and CC_1923 and CC_1271 and CC_0640 and CC_0064 and CC_1320 and CC_1251 and CC_3275 and CC_2438 and CC_1999 and CC_1044 and CC_0701 and CC_1256 and CC_3297 and CC_1254 and CC_3749 and CC_2437 and CC_1258 and CC_0769 and CC_1266 and CC_1046 and CC_0197 and CC_1255 and CC_1249 and CC_0496 and CC_0661 and CC_1265 and CC_1721 and CC_1045 and CC_2436 and CC_1259 and CC_1341 and CC_1263 and CC_3359 and CC_1252 and CC_0279 and CC_0464 and CC_1262 and CC_0319 and CC_3321 and CC_2511 and CC_1270 and CC_1253 and CC_0460 and CC_1260 and CC_1267 and CC_0007 and CC_1667 and CC_1376 and CC_1248 and CC_2459 and CC_3227 and CC_3513 and CC_0497 and CC_3201 and CC_1905 and CC_1261 and CC_1669 and CC_1250 and CC_1870 and CC_1247 and CC_1273 and CC_3202 and CC_1892 and CC_1043 and CC_1264 and CC_0035 and CC_2529 and CC_1377 and CC_1480 and CC_1257 and CC_3652 and CC_0318

136. anteisopentadecanoyl-phosphatidate cytidylyltransferase (rxn10224_c0), EC 2.7.7.41
   CTP + 1,2-dianteisopentadecanoyl-sn-glycerol 3-phosphate <=> PPi + H+ + CDP-1,2-dianteisopentadecanoylglycerol  (cytosol)
   Genes: CC_1918

137. anteisopentadecanoyl-CDPdiacylglycerol:sn-glycerol-3-phosphate 3-phosphatidyltransferase (rxn10263_c0), EC 2.7.8.5
   Glycerol-3-phosphate + CDP-1,2-dianteisopentadecanoylglycerol <=> CMP + Dianteisopentadecanoylphosphatidylglycerophosphate  (cytosol)
   Genes: CC_2908

138. Adenosine 3',5'-bisphosphate 3'-phosphohydrolase (rxn00137_c0), EC 3.1.3.7
   H2O + Adenosine 3-5-bisphosphate => Phosphate + AMP  (cytosol)
   Genes: CC_3469

139. ATP:D-fructose 6-phosphotransferase (rxn00547_c0), EC 2.7.1.1, 2.7.1.4
   ATP + D-Fructose <=> ADP + H+ + D-fructose-6-phosphate  (cytosol)
   Genes: CC_3733 and CC_1134

140. D-mannose-6-phosphate aldose-ketose-isomerase (rxn00559_c0), EC 5.3.1.8
   D-mannose-6-phosphate <=> D-fructose-6-phosphate  (cytosol)
   Genes: CC_3157 and CC_3617 and CC_3618

141. D-glucose-6-phosphate aldose-ketose-isomerase (rxn00558_c0), EC 5.3.1.9
   D-glucose-6-phosphate <=> D-fructose-6-phosphate  (cytosol)
   Genes: CC_0222

142. 2-Acetolactate methylmutase (rxn02187_c0), EC 5.4.99.3
   ALCTT <=> 2-Oxo-3-hydroxyisovalerate  (cytosol)
   Genes: CC_2120

143. 3-Oxooctodecanoyl-ACP:malonyl-[acyl-carrier-protein] C-acyltransferase (decarboxylating) (rxn05460_c0), EC 2.3.1.0
   hexadecanoyl-acp + Malonyl-acyl-carrierprotein- => CO2 + ACP + 3-Oxooctodecanoyl-ACP  (cytosol)
   Genes: CC_1442 and CC_1369 and CC_1678

144. 3-Hydroxyoctodecanoyl-ACP:NADP+ oxidoreductase (rxn05461_c0), EC 1.1.1.0
   NADPH + H+ + 3-Oxooctodecanoyl-ACP <=> NADP + 3-Hydroxyoctodecanoyl-ACP  (cytosol)
   Genes: CC_1675 and CC_1803

145. rxn04132 (rxn04132_c0)
   H2O + 5-Hydroxyisourate => CO2 + H+ + (R)-Allantoin  (cytosol)

146. ATP:5-dehydro-2-deoxy-D-gluconate 6-phosphotransferase (rxn03932_c0)
   ATP + DKH <=> ADP + H+ + DKHP  (cytosol)
   Genes: CC_1298 and CC_1301

147. FACOAL140(ISO) (rxn05247_c0), EC 6.2.1.3
   ATP + CoA + fa1 => PPi + AMP + fa1coa  (cytosol)
   Genes: CC_1801 and CC_1733 and CC_2299 and CC_0966 and CC_2400 and CC_3188 and CC_1321

148. beta-glucosidase (methyl-alpha-D-glucoside) (rxn09978_c0), EC 3.2.1.21
   H2O + alpha-Methyl-D-glucoside <=> D-Glucose + Methanol  (cytosol)
   Genes: CC_2136 and CC_0968 and CC_1756 and CC_1105 and CC_3054

149. beta-glucosidase (rxn09979_c0), EC 3.2.1.21
   H2O + beta-Methylglucoside <=> D-Glucose + Methanol  (cytosol)
   Genes: CC_2136 and CC_0968 and CC_1756 and CC_1105 and CC_3054

150. 4-methyl-trans-pent-2-enoyl-ACP:NAD+ oxidoreductase (A-specific) (rxn05445_c0), EC 1.3.1.0
   NADH + H+ + 4-methyl-trans-pent-2-enoyl-ACP => NAD + 4-methyl-pentanoyl-ACP  (cytosol)
   Genes: CC_3717

151. 4-methyl-pentanoyl-ACP:malonyl-[acyl-carrier-protein] C-acyltransferase (decarboxylating) (rxn05413_c0), EC 2.3.1.0
   Malonyl-acyl-carrierprotein- + 4-methyl-pentanoyl-ACP => CO2 + ACP + 6-methyl-3-oxo-heptanoyl-ACP  (cytosol)
   Genes: CC_1442 and CC_1369 and CC_1678

152. 6-methyl-3-oxo-heptanoyl-ACP:NADP+ oxidoreductase (rxn05414_c0), EC 1.1.1.0
   NADPH + H+ + 6-methyl-3-oxo-heptanoyl-ACP <=> NADP + 6-methyl-3-hydroxy-heptanoyl-ACP  (cytosol)
   Genes: CC_1675 and CC_1803

153. 12-methyl-trans-tridec-2-enoyl-ACP:NAD+ oxidoreductase (A-specific) (rxn05449_c0), EC 1.3.1.0
   NADH + H+ + 12-methyl-trans-tridec-2-enoyl-ACP => NAD + 12-methyl-tridecanoyl-ACP  (cytosol)
   Genes: CC_3717

154. 12-methyl-tridecanoyl-ACP:malonyl-[acyl-carrier-protein] C-acyltransferase (decarboxylating) (rxn05429_c0), EC 2.3.1.0
   Malonyl-acyl-carrierprotein- + 12-methyl-tridecanoyl-ACP => CO2 + ACP + 14-methyl-3-oxo-pentadecanoyl-ACP  (cytosol)
   Genes: CC_1442 and CC_1369 and CC_1678

155. 14-methyl-3-oxo-pentadecanoyl-ACP:NADP+ oxidoreductase (rxn05430_c0), EC 1.1.1.0
   NADPH + H+ + 14-methyl-3-oxo-pentadecanoyl-ACP <=> NADP + 14-methyl-3-hydroxy-pentadecanoyl-ACP  (cytosol)
   Genes: CC_1675 and CC_1803

156. peptide-methionine:thioredoxin-disulfide S-oxidoreductase (rxn07438_c0), EC 1.8.4.12
   H2O + trdox + Peptide-L-methionine <=> trdrd + Peptide-L-methionine (R)-S-oxide  (cytosol)
   Genes: CC_2183

157. Glycerone phosphate phosphohydrolase (alkaline optimum) (rxn00743_c0), EC 3.1.3.1, 3.1.3.2
   H2O + Glycerone-phosphate => Phosphate + Glycerone  (cytosol)
   Genes: CC_0786 and CC_1007 and CC_2461

158. glycerol-3-phosphate: acyl-coa acyltransferase (16:0) (rxn10202_c0), EC 2.3.1.15
   H+ + Glycerol-3-phosphate + Palmitoyl-CoA => CoA + 1-hexadecanoyl-sn-glycerol 3-phosphate  (cytosol)
   Genes: CC_1368 and CC_2446

159. FACOAL170(ISO) (rxn05252_c0), EC 6.2.1.3
   ATP + CoA + fa11 => PPi + AMP + fa11coa  (cytosol)
   Genes: CC_1801 and CC_2299 and CC_1733 and CC_0966 and CC_2400 and CC_3188 and CC_1321

160. FACOAL150(ISO) (rxn05249_c0), EC 6.2.1.3
   ATP + CoA + fa3 => PPi + AMP + fa3coa  (cytosol)
   Genes: CC_1801 and CC_1733 and CC_2299 and CC_0966 and CC_2400 and CC_3188 and CC_1321

161. isopentadecanoyl-phosphatidate cytidylyltransferase (rxn10223_c0), EC 2.7.7.41
   CTP + 1,2-diisopentadecanoyl-sn-glycerol 3-phosphate <=> PPi + H+ + CDP-1,2-diisopentadecanoylglycerol  (cytosol)
   Genes: CC_1918

162. isopentadecanoyl-CDPdiacylglycerol:sn-glycerol-3-phosphate 3-phosphatidyltransferase (rxn10262_c0), EC 2.7.8.5
   Glycerol-3-phosphate + CDP-1,2-diisopentadecanoylglycerol <=> CMP + Diisopentadecanoylphosphatidylglycerophosphate  (cytosol)
   Genes: CC_2908

163. Dihydrolipoamide:NAD+ oxidoreductase (rxn01241_c0), EC 1.8.1.4
   NAD + Dihydrolipoamide <=> NADH + H+ + Lipoamide  (cytosol)
   Genes: CC_0342 or CC_1731

164. 8-methyl-trans-non-2-enoyl-ACP:NAD+ oxidoreductase (A-specific) (rxn05447_c0), EC 1.3.1.0
   NADH + H+ + 8-methyl-trans-non-2-enoyl-ACP => NAD + 8-methyl-nonanoyl-ACP  (cytosol)
   Genes: CC_3717

165. 8-methyl-nonanoyl-ACP:malonyl-[acyl-carrier-protein] C-acyltransferase (decarboxylating) (rxn05421_c0), EC 2.3.1.0
   Malonyl-acyl-carrierprotein- + 8-methyl-nonanoyl-ACP => CO2 + ACP + 10-methyl-3-oxo-undecanoyl-ACP  (cytosol)
   Genes: CC_1442 and CC_1369 and CC_1678

166. 10-methyl-3-oxo-undecanoyl-ACP:NADP+ oxidoreductase (rxn05422_c0), EC 1.1.1.0
   NADPH + H+ + 10-methyl-3-oxo-undecanoyl-ACP <=> NADP + 10-methyl-3-hydroxy-undecanoyl-ACP  (cytosol)
   Genes: CC_1675 and CC_1803

167. rxn04133 (rxn04133_c0)
   H2O + 5-Hydroxyisourate => CO2 + H+ + Allantoin  (cytosol)

168. Acetamide amidohydrolase (rxn00231_c0), EC 3.5.1.4
   H2O + Acetamide => NH3 + Acetate  (cytosol)
   Genes: CC_0828

169. protein-dithiol:NADP+ oxidoreductase (rxn06526_c0), EC 1.8.1.8
   NADP + Protein dithiol <=> NADPH + H+ + Protein disulfide  (cytosol)
   Genes: CC_0217

170. Cystathionine L-homocysteine-lyase (deaminating) (rxn00950_c0), EC 4.4.1.8
   H2O + Cystathionine => NH3 + Pyruvate + Homocysteine  (cytosol)
   Genes: CC_1424

171. 2-Acetolactate pyruvate-lyase (carboxylating) (rxn02185_c0), EC 2.2.1.6
   TPP + ALCTT <=> Pyruvate + 2-Hydroxyethyl-ThPP  (cytosol)
   Genes: CC_2101 and CC_2100

172. (S)-2-Aceto-2-hydroxybutanoate pyruvate-lyase (carboxylating) (rxn03194_c0), EC 2.2.1.6
   2-Oxobutyrate + 2-Hydroxyethyl-ThPP <=> TPP + 2-Aceto-2-hydroxybutanoate  (cytosol)
   Genes: CC_2101 and CC_2100

173. trans-Octodec-2-enoyl-ACP:NAD+ oxidoreductase (A-specific) (rxn05464_c0), EC 1.3.1.0
   NADH + H+ + trans-Octodec-2-enoyl-ACP => NAD + Octodecanoyl-ACP  (cytosol)
   Genes: CC_3717

174. 2-Methylpropanoyl-CoA:oxygen 2,3-oxidoreductase (rxn01923_c0), EC 1.3.99.2
   O2 + 2 Isobutyryl-CoA => 2 H2O + 2 Methacrylyl-CoA  (cytosol)
   Genes: CC_0079

175. rxn12008 (rxn12008_c0), EC 2.5.1.-
   Isopentenyldiphosphate + all-trans-Heptaprenyl diphosphate => PPi + H+ + Farnesylfarnesylgeraniol  (cytosol)

176. stearoyl-cardiolipin synthase (rxn10336_c0)
   2 Phosphatidylglycerol dioctadecanoyl => Glycerol + Stearoylcardiolipin (B. subtilis)  (cytosol)

177. 2-octaprenyl-6-methoxyphenol hydroxylase (rxn12224_c0)
   O2 + 2-Octaprenyl-6-methoxyphenol => H2O + 2-Octaprenyl-6-methoxy-1,4-benzoquinone  (cytosol)

178. menaquinone biosynthesis protein-related (rxn04675_c0), EC 2.5.1.64, 4.1.1.71, 4.1.3.-
   2-Oxoglutarate + H+ + Isochorismate => CO2 + Pyruvate + SHCHC  (cytosol)

179. Methyltransferase (rxn11944_c0), EC 2.1.1.-
   S-Adenosyl-L-methionine + Tetrahydropteroyltri-L-glutamate => S-Adenosyl-homocysteine + H+ + 5-Methyltetrahydropteroyltri-L-glutamate  (cytosol)
   Genes: CC_0482

180. Spermidine synthase (rxn13085_c0)
   S-Adenosyl-L-methionine + Putrescine => CO2 + 5-Methylthioadenosine + Spermidine  (cytosol)

181. S-Adenosyl-L-methionine hydrolase (rxn00125_c0), EC 3.3.1.2
   H+ + 5-Methylthioadenosine + L-Homoserine => H2O + S-Adenosyl-L-methionine  (cytosol)